Organism: Homo sapiens
Category: Metabolite Pathway / Metabolic

## Reactions
1. NADH + Dihydroxyacetone phosphate + Hydrogen Ion => NAD + Glycerol 3-phosphate; catalyst: Glycerol-3-phosphate dehydrogenase [NAD(+)], cytoplasmic (GPD1)
2. Glycerol 3-phosphate + Stearidonoyl-CoA => Coenzyme A + LPA(18:4(6Z,9Z,12Z,15Z)/0:0); catalyst: Glycerol-3-phosphate acyltransferase 1, mitochondrial (GPAM)
3. LPA(18:4(6Z,9Z,12Z,15Z)/0:0) + cis-Vaccenoyl-CoA => Coenzyme A + PA(18:4(6Z,9Z,12Z,15Z)/18:1(11Z)); catalyst: 1-acyl-sn-glycerol-3-phosphate acyltransferase alpha (AGPAT1)
4. PA(18:4(6Z,9Z,12Z,15Z)/18:1(11Z)) + Water => DG(18:4(6Z,9Z,12Z,15Z)/18:1(11Z)/0:0) + Phosphate; catalyst: Phosphatidate phosphatase LPIN1 (LPIN1)
5. Eicosapentaenoyl-CoA + DG(18:4(6Z,9Z,12Z,15Z)/18:1(11Z)/0:0) => Coenzyme A + TG(18:4(6Z,9Z,12Z,15Z)/18:1(11Z)/20:5(5Z,8Z,11Z,14Z,17Z)); catalyst: Diacylglycerol O-acyltransferase 1 (DGAT1)

## Linked pathways
Glycolysis via Dihydroxyacetone phosphate

## Proteins
Glycerol-3-phosphate acyltransferase 1, mitochondrial (GPAM, Q9HCL2); Glycerol-3-phosphate dehydrogenase [NAD(+)], cytoplasmic (GPD1, P21695); 1-acyl-sn-glycerol-3-phosphate acyltransferase alpha (AGPAT1, Q99943); Diacylglycerol O-acyltransferase 1 (DGAT1, O75907); Phosphatidate phosphatase LPIN1 (LPIN1, Q14693)

## Metabolites
Coenzyme A; DG(18:4(6Z,9Z,12Z,15Z)/18:1(11Z)/0:0); Dihydroxyacetone phosphate; Eicosapentaenoyl-CoA; Glycerol 3-phosphate; Hydrogen Ion; LPA(18:4(6Z,9Z,12Z,15Z)/0:0); NAD; NADH; PA(18:4(6Z,9Z,12Z,15Z)/18:1(11Z)); Phosphate; Stearidonoyl-CoA; TG(18:4(6Z,9Z,12Z,15Z)/18:1(11Z)/20:5(5Z,8Z,11Z,14Z,17Z)); Water; cis-Vaccenoyl-CoA

## Description
A triglyceride (TG, triacylglycerol, TAG, or triacylglyceride) is an ester derived from glycerol and three fatty acids. Triglycerides are the main constituents of body fat in humans and other animals, as well as vegetable fat. They are also present in the blood to enable the bidirectional transference of adipose fat and blood glucose from the liver, and are a major component of human skin oils. (Wikipedia) De novo biosynthesis of triglycerides is also known as the phosphatidic acid pathway, and it is mainly associated with the liver and adipose tissue. All membrane-localized enzymes are coloured dark green in the image. First, dihydroxyacetone phosphate (or glycerone phosphate) from glycolysis is used by the cytosolic enzyme glycerol-3-phosphate dehydrogenase [NAD(+)] to synthesize sn-glycerol 3-phosphate. Second, the mitochondrial outer membrane enzyme glycerol-3-phosphate acyltransferase esterifies an acyl-group to the sn-1 position of sn-glycerol 3-phosphate to form 1-acyl-sn-glycerol 3-phosphate (lysophosphatidic acid or LPA). The next three steps are localized to the endoplasmic reticulum membrane. The enzyme 1-acyl-sn-glycerol-3-phosphate acyltransferase converts LPA into phosphatidic acid (1,2-diacyl-sn-glycerol 3-phosphate) by esterifying an acyl-group to the sn-2 position of the glycerol backbone. Next, magnesium-dependent phosphatidate phosphatase catalyzes the conversion of phosphatidic acid into diacylglycerol. Last, the enzyme diacylglycerol O-acyltransferase synthesizes triacylglycerol from diacylglycerol and a fatty acyl-CoA.

## References
PMID 18238778, PMID 21873652, PMID 16214399, PMID 8944226, PMID 24549054, PMID 7772607, PMID 14702039, PMID 17974005

Pathway: De Novo Triacylglycerol Biosynthesis TG(18:4(6Z,9Z,12Z,15Z)/18:1(11Z)/20:5(5Z,8Z,11Z,14Z,17Z)) (SMP0025815, PW026690)